Pentose and glucuronate interconversions in Xanthomonas campestris pv. campestris str. ATCC 33913
Subsystem of KBase model GCF_000007145.1, a genome-scale metabolic model of Xanthomonas campestris pv. campestris str. ATCC 33913. It holds 7 reactions and 8 genes.
The model file names no subsystems; reactions are grouped by the subsystem or pathway that their identifiers have in BiGG, VMH, KEGG or MetaCyc, so a group may be only a fragment of its pathway.

1. D-xylose aldose-ketose-isomerase (rxn01044_c0), EC 5.3.1.5
   Xylose <=> D-Lyxulose  (cytosol)
   Genes: XCC1758 and XCC4100

2. ATP:D-xylulose 5-phosphotransferase (rxn01199_c0), EC 2.7.1.17
   ATP + D-Lyxulose <=> ADP + H+ + D-Xylulose5-phosphate  (cytosol)
   Genes: XCC1757

3. UTP:alpha-D-glucose-1-phosphate uridylyltransferase (rxn00213_c0), EC 2.7.7.9
   UTP + Glucose-1-phosphate <=> PPi + UDP-glucose  (cytosol)
   Genes: XCC2188

4. D-Galacturonate aldose-ketose-isomerase (rxn01457_c0), EC 5.3.1.12
   D-Galacturonate <=> D-Tagaturonate  (cytosol)
   Genes: XCC4117

5. 2,5-dioxopentanoate:NADP+ 5-oxidoreductase (rxn00196_c0), EC 1.2.1.26, 1.2.1.3
   H2O + NADP + 2,5-Dioxopentanoate => NADPH + 2-Oxoglutarate + 2 H+  (cytosol)
   Genes: XCC2410 and XCC3244

6. D-Mannonate:NAD+ 5-oxidoreductase (rxn01775_c0), EC 1.1.1.57
   NAD + D-Mannonate <=> NADH + H+ + D-Fructuronate  (cytosol)
   Genes: XCC4107

7. D-glucuronate aldose-ketose-isomerase (rxn01080_c0), EC 5.3.1.12
   Glucuronate <=> D-Fructuronate  (cytosol)
   Genes: XCC4117

Genes: XCC1757, XCC1758, XCC4100, XCC2188, XCC4117, XCC2410, XCC3244, XCC4107